One subsystem of Mus musculus (SchroederLabWSU/ecMMU1868-TPS), a genome-scale metabolic model of Mus musculus: 19 reactions and 14 genes.

1. Alanine---glyoxylate aminotransferase, EC 2.6.1.44
   L-Alanine [mitochondrion] + Glyoxylate [mitochondrion] + 0.352148 prot_B7ZP16 [cytoplasm] => Glycine [mitochondrion] + Pyruvate [mitochondrion]
   Genes: Agxt2

2. Alanine---glyoxylate aminotransferase, EC 2.6.1.44
   L-Alanine [mitochondrion] + Glyoxylate [mitochondrion] + 74.5624 prot_E9PYH3 [cytoplasm] => Glycine [mitochondrion] + Pyruvate [mitochondrion]
   Genes: Etnppl

3. Alanine---glyoxylate aminotransferase, glyoxysome, EC 2.6.1.44
   L-Alanine [peroxisome] + Glyoxylate [peroxisome] + 0.112861 prot_O35423 [cytoplasm] => Glycine [peroxisome] + Pyruvate [peroxisome]
   Genes: Agxt

4. L-asparaginase (mitochondrial), EC 3.5.1.1, 3.5.1.38, 3.5.5.4
   L-Asparagine [mitochondrion] + H2O [mitochondrion] + 0.244315 prot_Q8C0M9 [cytoplasm] => L-Aspartate [mitochondrion] + Ammonium [mitochondrion]
   Genes: Asrgl1

5. Aspartate N-acetyltransferase, mitochondrial, EC 2.3.1.17
   Acetyl Coenzyme A [mitochondrion] + L-Aspartate [mitochondrion] + 0.910841 prot_standard [cytoplasm] => N-Acetyl-L-Aspartate [mitochondrion] + CoA [mitochondrion] + H+ [mitochondrion]

6. Aspartate transaminase, EC 2.6.1.1
   2-Oxoglutarate [mitochondrion] + L-Aspartate [mitochondrion] + 24.8485 prot_P05202 [cytoplasm] => L-Glutamate [mitochondrion] + Oxaloacetate [mitochondrion]
   Genes: Got2

7. Aspartate transaminase (reversible), EC 2.6.1.1
   L-Glutamate [mitochondrion] + Oxaloacetate [mitochondrion] + 3.57873 prot_P05202 [cytoplasm] => 2-Oxoglutarate [mitochondrion] + L-Aspartate [mitochondrion]
   Genes: Got2

8. D-aspartate oxidase, peroxisomal, EC 1.4.3.1, 1.4.3.15
   D-Aspartate [peroxisome] + H2O [peroxisome] + Oxygen [peroxisome] + 6.98736 prot_A0A1L1SS55 [cytoplasm] => Hydrogen Peroxide [peroxisome] + Ammonium [peroxisome] + Oxaloacetate [peroxisome]
   Genes: Ddo

9. N-Acetyl-L-aspartate amidohydrolase, EC 3.5.1.14, 3.5.1.15
   N-Acetyl-L-Aspartate + H2O + 0.138439 prot_B0QZP3 => Acetate + L-Aspartate  (cytoplasm)
   Genes: Aspa

10. Argininosuccinate synthase, EC 6.3.4.5
   L-Aspartate + ATP + L-Citrulline + 3.20139 prot_P16460 => AMP + L-Arginosuccinic Acid + H+ + Diphosphate  (cytoplasm)
   Genes: Ass1

11. Argininosuccinate lyase, EC 4.3.2.1
   L-Arginosuccinic Acid + 0.237343 prot_E0CY49 => L-Arginine + Fumarate  (cytoplasm)
   Genes: Asl

12. Argininosuccinate lyase (reversible), EC 4.3.2.1
   L-Arginine + Fumarate + 0.237343 prot_E0CY49 => L-Arginosuccinic Acid  (cytoplasm)
   Genes: Asl

13. Asparagine synthase (glutamine-hydrolysing), EC 6.3.5.4
   L-Aspartate + ATP + L-Glutamine + H2O + 2.94307 prot_Q3TIA9 => AMP + L-Asparagine + L-Glutamate + H+ + Diphosphate  (cytoplasm)
   Genes: Asns

14. L-asparaginase, EC 3.5.1.1, 3.5.1.38, 3.5.5.4
   L-Asparagine + H2O + 0.436061 prot_A0JNU3 => L-Aspartate + Ammonium  (cytoplasm)
   Genes: Aspg

15. Aspartate transaminase, EC 2.6.1.1
   2-Oxoglutarate + L-Aspartate + 0.0364962 prot_P05201 => L-Glutamate + Oxaloacetate  (cytoplasm)
   Genes: Got1

16. Aspartate transaminase (reversible), EC 2.6.1.1
   L-Glutamate + Oxaloacetate + 0.0191741 prot_P05201 => 2-Oxoglutarate + L-Aspartate  (cytoplasm)
   Genes: Got1

17. N-Acetyl-L-aspartate amidohydrolase, EC 3.5.1.14, 3.5.1.15
   N-Acetyl-L-Aspartate + H2O + 1.74734 prot_A0A494B9B0 => Acetate + L-Aspartate  (cytoplasm)
   Genes: Acy3

18. Alanine racemase, EC 5.1.1.1
   L-Alanine + 0.0798176 prot_Q6P8V7 => D-Alanine  (cytoplasm)
   Genes: Plpbp

19. Alanine racemase (reversible), EC 5.1.1.1
   D-Alanine + 0.0798176 prot_Q6P8V7 => L-Alanine  (cytoplasm)
   Genes: Plpbp

Subsystem: Alanine and aspartate metabolism